AGORA2 Escherichia coli DEC6D: Transport, periplasmatic (part 2 of 6)
Organism: Escherichia coli DEC6D
1152 reactions.

reaction | equation | compartment | EC | gene rule | PMID
ACtrpp: acetate transporter, periplasmatic | Acetate [periplasm] <=> Acetate [cytosol] | several | - | - | -
ADNtex: Adenosine diffusion extracellular to periplasm | Adenosine [extracellular space] <=> Adenosine [periplasm] | several | - | - | -
ADNCNT3tcpp: Adenosine Transport Cnt3, periplasmatic | Adenosine [periplasm] + H+ [periplasm] <=> Adenosine [cytosol] + H+ [cytosol] | several | - | - | -
ADOCBLtex: Adenosylcobalamin diffusion extracellular to periplasm | Adenosylcobalamin [extracellular space] <=> Adenosylcobalamin [periplasm] | several | - | - | -
ADOCBLabcpp: Adenosylcobalamin transport via ABC system, periplasmatic | Adenosylcobalamin [periplasm] + ATP [cytosol] + H2O [cytosol] => Adenosylcobalamin [cytosol] + ADP [cytosol] + H+ [cytosol] + phosphate [cytosol] | several | - | - | -
CBLTDepp: Release of B12 by SIMPle Diffusion, periplasmatic | Adenosylcobalamin [cytosol] => Adenosylcobalamin [periplasm] | several | - | - | -
AKGtex: 2-Oxoglutarate diffusion extracellular to periplasm | 2-Oxoglutarate [extracellular space] <=> 2-Oxoglutarate [periplasm] | several | - | - | -
AKGt2rpp: 2-oxoglutarate reversible transport via symport, periplasmatic | 2-Oxoglutarate [periplasm] + H+ [periplasm] <=> 2-Oxoglutarate [cytosol] + H+ [cytosol] | several | - | - | -
ALAASPtex: L-alanyl-L-aspartate diffusion extracellular to periplasm | L-alanyl-L-aspartate [extracellular space] <=> L-alanyl-L-aspartate [periplasm] | several | - | - | -
ALAASPabcpp: L-alanyl-L-aspartate transport via ABC system, periplasmatic | L-alanyl-L-aspartate [periplasm] + ATP [cytosol] + H2O [cytosol] => ADP [cytosol] + L-alanyl-L-aspartate [cytosol] + H+ [cytosol] + phosphate [cytosol] | several | - | - | -
ALAGLNtex: L-alanyl-L-glutamine diffusion extracellular to periplasm | L-alanyl-L-glutamine [extracellular space] <=> L-alanyl-L-glutamine [periplasm] | several | - | - | -
ALAGLNabcpp: L-alanyl-L-glutamine transport via ABC system, periplasmatic | L-alanyl-L-glutamine [periplasm] + ATP [cytosol] + H2O [cytosol] => ADP [cytosol] + L-alanyl-L-glutamine [cytosol] + H+ [cytosol] + phosphate [cytosol] | several | - | - | -
ALAGLUtex: L-alanyl-L-glutamate diffusion extracellular to periplasm | L-alanyl-L-glutamate [extracellular space] <=> L-alanyl-L-glutamate [periplasm] | several | - | - | -
ALAGLUabcpp: L-alanyl-L-glutamate transport via ABC system, periplasmatic | L-alanyl-L-glutamate [periplasm] + ATP [cytosol] + H2O [cytosol] => ADP [cytosol] + L-alanyl-L-glutamate [cytosol] + H+ [cytosol] + phosphate [cytosol] | several | - | - | -
ALAGLYtex: L-alanylglycine diffusion extracellular to periplasm | L-alanylglycine [extracellular space] <=> L-alanylglycine [periplasm] | several | - | - | -
ALAGLYabcpp: L-alanylglycine transport via ABC system, periplasmatic | L-alanylglycine [periplasm] + ATP [cytosol] + H2O [cytosol] => ADP [cytosol] + L-alanylglycine [cytosol] + H+ [cytosol] + phosphate [cytosol] | several | - | - | -
ALAHIStex: L-alanyl-L-histidine diffusion extracellular to periplasm | L-alanyl-L-histidine [extracellular space] <=> L-alanyl-L-histidine [periplasm] | several | - | - | -
ALAHISabcpp: L-alanyl-L-histidine transport via ABC system, periplasmatic | L-alanyl-L-histidine [periplasm] + ATP [cytosol] + H2O [cytosol] => ADP [cytosol] + L-alanyl-L-histidine [cytosol] + H+ [cytosol] + phosphate [cytosol] | several | - | - | -
ALALEUtex: L-alanyl-L-leucine diffusion extracellular to periplasm | L-alanyl-L-leucine [extracellular space] <=> L-alanyl-L-leucine [periplasm] | several | - | - | -
ALALEUabcpp: L-alanyl-L-leucine transport via ABC system, periplasmatic | L-alanyl-L-leucine [periplasm] + ATP [cytosol] + H2O [cytosol] => ADP [cytosol] + L-alanyl-L-leucine [cytosol] + H+ [cytosol] + phosphate [cytosol] | several | - | - | -
ALATHRtex: L-alanyl-L-threonine diffusion extracellular to periplasm | L-alanyl-L-threonine [extracellular space] <=> L-alanyl-L-threonine [periplasm] | several | - | - | -
ALATHRabcpp: L-alanyl-L-threonine transport via ABC system, periplasmatic | L-alanyl-L-threonine [periplasm] + ATP [cytosol] + H2O [cytosol] => ADP [cytosol] + L-alanyl-L-threonine [cytosol] + H+ [cytosol] + phosphate [cytosol] | several | - | - | -
ALA_Dtex: D-alanine diffusion extracellular to periplasm | D-alanine [extracellular space] <=> D-alanine [periplasm] | several | - | - | -
DALAt2rpp: D-Alanine Transport via Proton Symport, periplasmatic | D-alanine [periplasm] + H+ [periplasm] <=> D-alanine [cytosol] + H+ [cytosol] | several | - | - | -
ALA_Ltex: L-alanine diffusion extracellular to periplasm | L-alanine [extracellular space] <=> L-alanine [periplasm] | several | - | - | -
ALAPAT4tepp: Transport of Alanine via Pat4, periplasmatic | L-alanine [periplasm] <=> L-alanine [cytosol] | several | - | - | -
ALAt2pp: L-alanine transport in via proton symport, periplasmatic | L-alanine [periplasm] + H+ [periplasm] => L-alanine [cytosol] + H+ [cytosol] | several | - | - | -
ALPZ_4OH_GLCtex: 4-Hydroxyalprazolam Glucuronide diffusion extracellular to periplasm | 4-Hydroxyalprazolam Glucuronide [extracellular space] <=> 4-Hydroxyalprazolam Glucuronide [periplasm] | several | - | - | -
ALPZ_4OH_GLCt2pp: Glucuronate transport in via proton symport 4-Hydroxyalprazolam Glucuronide, periplasmatic | 4-Hydroxyalprazolam Glucuronide [periplasm] + H+ [periplasm] => 4-Hydroxyalprazolam Glucuronide [cytosol] + H+ [cytosol] | several | - | - | -
ALPZ_4OHtepp: beta-glucuronidase reaction product export 4-Hydroxyalprazolam, periplasmatic | 4-Hydroxyalprazolam [cytosol] => 4-Hydroxyalprazolam [periplasm] | several | - | - | -
ALPZ_4OHtex: 4-Hydroxyalprazolam diffusion extracellular to periplasm | 4-Hydroxyalprazolam [extracellular space] <=> 4-Hydroxyalprazolam [periplasm] | several | - | - | -
ALPZ_AOH_GLCtex: Alpha-Hydroxyalprazolam Glucuronide diffusion extracellular to periplasm | Alpha-Hydroxyalprazolam Glucuronide [extracellular space] <=> Alpha-Hydroxyalprazolam Glucuronide [periplasm] | several | - | - | -
ALPZ_AOH_GLCt2pp: Glucuronate transport in via proton symport Alpha-Hydroxyalprazolam Glucuronide, periplasmatic | Alpha-Hydroxyalprazolam Glucuronide [periplasm] + H+ [periplasm] => Alpha-Hydroxyalprazolam Glucuronide [cytosol] + H+ [cytosol] | several | - | - | -
ALPZ_AOHtepp: beta-glucuronidase reaction product export Alpha-Hydroxyalprazolam, periplasmatic | Alpha-Hydroxyalprazolam [cytosol] => Alpha-Hydroxyalprazolam [periplasm] | several | - | - | -
ALPZ_AOHtex: Alpha-Hydroxyalprazolam diffusion extracellular to periplasm | Alpha-Hydroxyalprazolam [extracellular space] <=> Alpha-Hydroxyalprazolam [periplasm] | several | - | - | -
AM14_GLCtex: Desmethylalfentanil Glucuronide (AM14 Glucuronide) diffusion extracellular to periplasm | Desmethylalfentanil Glucuronide (AM14 Glucuronide) [extracellular space] <=> Desmethylalfentanil Glucuronide (AM14 Glucuronide) [periplasm] | several | - | - | -
AM14_GLCt2pp: Glucuronate transport in via proton symport Desmethylalfentanil Glucuronide (AM14 Glucuronide), periplasmatic | Desmethylalfentanil Glucuronide (AM14 Glucuronide) [periplasm] + H+ [periplasm] => Desmethylalfentanil Glucuronide (AM14 Glucuronide) [cytosol] + H+ [cytosol] | several | - | - | -
AM14tepp: beta-glucuronidase reaction product export Desmethylalfentanil (AM14), periplasmatic | Desmethylalfentanil (AM14) [cytosol] => Desmethylalfentanil (AM14) [periplasm] | several | - | - | -
AM14tex: Desmethylalfentanil (AM14) diffusion extracellular to periplasm | Desmethylalfentanil (AM14) [extracellular space] <=> Desmethylalfentanil (AM14) [periplasm] | several | - | - | -
AM1CCStepp: beta-glucuronidase reaction product export AM1c (cyclosporine), periplasmatic | AM1c (cyclosporine) [cytosol] => AM1c (cyclosporine) [periplasm] | several | - | - | -
AM1CCStex: AM1c (cyclosporine) diffusion extracellular to periplasm | AM1c (cyclosporine) [extracellular space] <=> AM1c (cyclosporine) [periplasm] | several | - | - | -
AM1CGLCtex: AM1c-glucuronide (cyclosporine) diffusion extracellular to periplasm | AM1c-glucuronide (cyclosporine) [extracellular space] <=> AM1c-glucuronide (cyclosporine) [periplasm] | several | - | - | -
AM1CGLCt2pp: Glucuronate transport in via proton symport AM1c-glucuronide (cyclosporine), periplasmatic | AM1c-glucuronide (cyclosporine) [periplasm] + H+ [periplasm] => AM1c-glucuronide (cyclosporine) [cytosol] + H+ [cytosol] | several | - | - | -
AM5_GLCtex: N-(4-Hydroxyphenyl)Propanamide Glucuronide (AM5 Glucuronide) diffusion extracellular to periplasm | N-(4-Hydroxyphenyl)Propanamide Glucuronide (AM5 Glucuronide) [extracellular space] <=> N-(4-Hydroxyphenyl)Propanamide Glucuronide (AM5 Glucuronide) [periplasm] | several | - | - | -
AM5_GLCt2pp: Glucuronate transport in via proton symport N-(4-Hydroxyphenyl)Propanamide Glucuronide (AM5 Glucuronide), periplasmatic | N-(4-Hydroxyphenyl)Propanamide Glucuronide (AM5 Glucuronide) [periplasm] + H+ [periplasm] => N-(4-Hydroxyphenyl)Propanamide Glucuronide (AM5 Glucuronide) [cytosol] + H+ [cytosol] | several | - | - | -
AM5tepp: beta-glucuronidase reaction product export N-(4-Hydroxyphenyl)Propanamide (AM5), periplasmatic | N-(4-Hydroxyphenyl)Propanamide (AM5) [cytosol] => N-(4-Hydroxyphenyl)Propanamide (AM5) [periplasm] | several | - | - | -
AM5tex: N-(4-Hydroxyphenyl)Propanamide (AM5) diffusion extracellular to periplasm | N-(4-Hydroxyphenyl)Propanamide (AM5) [extracellular space] <=> N-(4-Hydroxyphenyl)Propanamide (AM5) [periplasm] | several | - | - | -
AM6_GLCtex: Desmethylnoralfentanil Glucuronide (AM6 Glucuronide) diffusion extracellular to periplasm | Desmethylnoralfentanil Glucuronide (AM6 Glucuronide) [extracellular space] <=> Desmethylnoralfentanil Glucuronide (AM6 Glucuronide) [periplasm] | several | - | - | -
AM6_GLCt2pp: Glucuronate transport in via proton symport Desmethylnoralfentanil Glucuronide (AM6 Glucuronide), periplasmatic | Desmethylnoralfentanil Glucuronide (AM6 Glucuronide) [periplasm] + H+ [periplasm] => Desmethylnoralfentanil Glucuronide (AM6 Glucuronide) [cytosol] + H+ [cytosol] | several | - | - | -
AM6tepp: beta-glucuronidase reaction product export Desmethylnoralfentanil (AM6), periplasmatic | Desmethylnoralfentanil (AM6) [cytosol] => Desmethylnoralfentanil (AM6) [periplasm] | several | - | - | -
AM6tex: Desmethylnoralfentanil (AM6) diffusion extracellular to periplasm | Desmethylnoralfentanil (AM6) [extracellular space] <=> Desmethylnoralfentanil (AM6) [periplasm] | several | - | - | -
AMIO_C_GLCtex: Carboxylamiodarone Glucuronide (M19) diffusion extracellular to periplasm | Carboxylamiodarone Glucuronide (M19) [extracellular space] <=> Carboxylamiodarone Glucuronide (M19) [periplasm] | several | - | - | -
AMIO_C_GLCt2pp: Glucuronate transport in via proton symport Carboxylamiodarone Glucuronide (M19), periplasmatic | Carboxylamiodarone Glucuronide (M19) [periplasm] + H+ [periplasm] => Carboxylamiodarone Glucuronide (M19) [cytosol] + H+ [cytosol] | several | - | - | -
AMIO_Ctepp: beta-glucuronidase reaction product export Carboxylamiodarone (M12), periplasmatic | Carboxylamiodarone (M12) [cytosol] => Carboxylamiodarone (M12) [periplasm] | several | - | - | -
AMIO_Ctex: Carboxylamiodarone (M12) diffusion extracellular to periplasm | Carboxylamiodarone (M12) [extracellular space] <=> Carboxylamiodarone (M12) [periplasm] | several | - | - | -
AMIO_GLCtex: Amiodarone Glucuronide (M16) diffusion extracellular to periplasm | Amiodarone Glucuronide (M16) [extracellular space] <=> Amiodarone Glucuronide (M16) [periplasm] | several | - | - | -
AMIO_GLCt2pp: Glucuronate transport in via proton symport Amiodarone Glucuronide (M16), periplasmatic | Amiodarone Glucuronide (M16) [periplasm] + H+ [periplasm] => Amiodarone Glucuronide (M16) [cytosol] + H+ [cytosol] | several | - | - | -
AMIOtepp: beta-glucuronidase reaction product export Amiodarone, periplasmatic | Amiodarone [cytosol] => Amiodarone [periplasm] | several | - | - | -
AMIOtex: Amiodarone diffusion extracellular to periplasm | Amiodarone [extracellular space] <=> Amiodarone [periplasm] | several | - | - | -
AMNTD_M6_GLCtex: Amantadine M6 Glucuronide diffusion extracellular to periplasm | Amantadine M6 Glucuronide [extracellular space] <=> Amantadine M6 Glucuronide [periplasm] | several | - | - | -
AMNTD_M6_GLCt2pp: Glucuronate transport in via proton symport Amantadine M6 Glucuronide, periplasmatic | Amantadine M6 Glucuronide [periplasm] + H+ [periplasm] => Amantadine M6 Glucuronide [cytosol] + H+ [cytosol] | several | - | - | -
AMNTD_M6tepp: beta-glucuronidase reaction product export Oxidation Product Of M3 M6, periplasmatic | Oxidation Product Of M3 M6 [cytosol] => Oxidation Product Of M3 M6 [periplasm] | several | - | - | -
AMNTD_M6tex: Oxidation Product Of M3 M6 diffusion extracellular to periplasm | Oxidation Product Of M3 M6 [extracellular space] <=> Oxidation Product Of M3 M6 [periplasm] | several | - | - | -
AMN_B_GLY_GLCtex: 4-Aminobenzoylglycine Glucuronide diffusion extracellular to periplasm | 4-Aminobenzoylglycine Glucuronide [extracellular space] <=> 4-Aminobenzoylglycine Glucuronide [periplasm] | several | - | - | -
AMN_B_GLY_GLCt2pp: Glucuronate transport in via proton symport 4-Aminobenzoylglycine Glucuronide, periplasmatic | 4-Aminobenzoylglycine Glucuronide [periplasm] + H+ [periplasm] => 4-Aminobenzoylglycine Glucuronide [cytosol] + H+ [cytosol] | several | - | - | -
AMN_B_GLYtepp: beta-glucuronidase reaction product export 4-Aminobenzoylglycine, periplasmatic | 4-Aminobenzoylglycine [cytosol] => 4-Aminobenzoylglycine [periplasm] | several | - | - | -
AMN_B_GLYtex: 4-Aminobenzoylglycine diffusion extracellular to periplasm | 4-Aminobenzoylglycine [extracellular space] <=> 4-Aminobenzoylglycine [periplasm] | several | - | - | -
ANZPtex: 7-Amino Nitrozepam diffusion extracellular to periplasm | 7-Amino Nitrozepam [extracellular space] <=> 7-Amino Nitrozepam [periplasm] | several | - | - | -
ARAB_Ltex: L-arabinose diffusion extracellular to periplasm | L-arabinose [extracellular space] <=> L-arabinose [periplasm] | several | - | - | -
ARBabcpp: L-arabinose transport via ABC system, periplasmatic | L-arabinose [periplasm] + ATP [cytosol] + H2O [cytosol] => ADP [cytosol] + L-arabinose [cytosol] + H+ [cytosol] + phosphate [cytosol] | several | 3.6.3.17 | - | -
ARBt2rpp: L-arabinose transport via proton symport, periplasmatic | L-arabinose [periplasm] + H+ [periplasm] <=> L-arabinose [cytosol] + H+ [cytosol] | several | - | - | -
ARBTtex: Arbutin diffusion extracellular to periplasm | Arbutin [extracellular space] <=> Arbutin [periplasm] | several | - | - | -
ARBTptspp: arbutin transport via PEP:Pyr PTS, periplasmatic | Arbutin [periplasm] + Phosphoenolpyruvate [cytosol] => Arbutin 6-phosphate [cytosol] + Pyruvate [cytosol] | several | - | - | -
ARG_Ltex: L-arginine diffusion extracellular to periplasm | L-arginine [extracellular space] <=> L-arginine [periplasm] | several | - | - | -
r1667pp: Y+Lat2 Utilized Transport, periplasmatic | L-arginine [periplasm] + Ornithine [cytosol] <=> L-arginine [cytosol] + Ornithine [periplasm] | several | - | - | -
ORNabcpp: ornithine transport via ABC system, periplasmatic | ATP [cytosol] + H2O [cytosol] + Ornithine [periplasm] => ADP [cytosol] + H+ [cytosol] + Ornithine [cytosol] + phosphate [cytosol] | several | 3.6.3.21 | - | -
PTRCORNt7pp: putrescine/ornithine antiporter, periplasmatic | Ornithine [cytosol] + Putrescine [periplasm] <=> Ornithine [periplasm] + Putrescine [cytosol] | several | - | - | -
ORNtex: Ornithine diffusion extracellular to periplasm | Ornithine [extracellular space] <=> Ornithine [periplasm] | several | - | - | -
PTRCtex2pp: putrescine excretion (cytosol to extracellular), periplasmatic | Putrescine [cytosol] => Putrescine [periplasm] | several | - | - | -
PTRCabcpp: Putrescine-ABC transport, periplasmatic | ATP [cytosol] + H2O [cytosol] + Putrescine [periplasm] => ADP [cytosol] + H+ [cytosol] + phosphate [cytosol] + Putrescine [cytosol] | several | 3.6.3.31 | - | -
PTRCt2pp: putrescine transport in via proton symport, periplasmatic | H+ [periplasm] + Putrescine [periplasm] => H+ [cytosol] + Putrescine [cytosol] | several | - | - | -
PTRCtex: Putrescine diffusion extracellular to periplasm | Putrescine [extracellular space] <=> Putrescine [periplasm] | several | - | - | -
ASN_Ltex: L-asparagine diffusion extracellular to periplasm | L-asparagine [extracellular space] <=> L-asparagine [periplasm] | several | - | - | -
ASNt2rpp: L-asparagine reversible transport via proton symport, periplasmatic | L-asparagine [periplasm] + H+ [periplasm] <=> L-asparagine [cytosol] + H+ [cytosol] | several | - | - | -
ASO3tex: arsenite diffusion extracellular to periplasm | arsenite [extracellular space] <=> arsenite [periplasm] | several | - | - | -
ASO3tpp: arsenite transport via diffusion, periplasmatic | arsenite [periplasm] <=> arsenite [cytosol] | several | - | - | -
ASO4tex: arsenate diffusion extracellular to periplasm | arsenate [extracellular space] <=> arsenate [periplasm] | several | - | - | -
ASO4tpp: Arsenate transport via permease, periplasmatic | arsenate [periplasm] <=> arsenate [cytosol] | several | - | - | -
ASP_Ltex: L-aspartate diffusion extracellular to periplasm | L-aspartate [extracellular space] <=> L-aspartate [periplasm] | several | - | - | -
ASPabcpp: L-aspartate transport via ABC system, periplasmatic | L-aspartate [periplasm] + ATP [cytosol] + H2O [cytosol] => ADP [cytosol] + L-aspartate [cytosol] + H+ [cytosol] + phosphate [cytosol] | several | 3.6.3.21 | - | -
ASPt2_2ipp: Aspartate transport via proton symport (2 H) irreversible, periplasmatic | L-aspartate [periplasm] + 2 H+ [periplasm] => L-aspartate [cytosol] + 2 H+ [cytosol] | several | - | - | -
ASPt2_3pp: L-asparate transport via proton symport (3 H), periplasmatic | L-aspartate [periplasm] + 3 H+ [periplasm] => L-aspartate [cytosol] + 3 H+ [cytosol] | several | - | - | -
ATVACIDtepp: beta-glucuronidase reaction product export atorvastatin-acid, periplasmatic | atorvastatin-acid [cytosol] => atorvastatin-acid [periplasm] | several | - | - | -
ATVACIDtex: atorvastatin-acid diffusion extracellular to periplasm | atorvastatin-acid [extracellular space] <=> atorvastatin-acid [periplasm] | several | - | - | -
ATVACYLGLUCtex: atorvastatin-acyl-glucuronide / G2 diffusion extracellular to periplasm | atorvastatin-acyl-glucuronide / G2 [extracellular space] <=> atorvastatin-acyl-glucuronide / G2 [periplasm] | several | - | - | -
ATVACYLGLUCt2pp: Glucuronate transport in via proton symport atorvastatin-acyl-glucuronide / G2, periplasmatic | atorvastatin-acyl-glucuronide / G2 [periplasm] + H+ [periplasm] => atorvastatin-acyl-glucuronide / G2 [cytosol] + H+ [cytosol] | several | - | - | -
ATVETHGLUCtex: atorvastatin-ether-glucuronide -G1 diffusion extracellular to periplasm | atorvastatin-ether-glucuronide -G1 [extracellular space] <=> atorvastatin-ether-glucuronide -G1 [periplasm] | several | - | - | -
ATVETHGLUCt2pp: Glucuronate transport in via proton symport atorvastatin-ether-glucuronide -G1, periplasmatic | atorvastatin-ether-glucuronide -G1 [periplasm] + H+ [periplasm] => atorvastatin-ether-glucuronide -G1 [cytosol] + H+ [cytosol] | several | - | - | -
ATVLACGLUCtex: atorvastatin-lactone-ether-glucuronide / G3 diffusion extracellular to periplasm | atorvastatin-lactone-ether-glucuronide / G3 [extracellular space] <=> atorvastatin-lactone-ether-glucuronide / G3 [periplasm] | several | - | - | -
ATVLACGLUCt2pp: Glucuronate transport in via proton symport atorvastatin-lactone-ether-glucuronide / G3, periplasmatic | atorvastatin-lactone-ether-glucuronide / G3 [periplasm] + H+ [periplasm] => atorvastatin-lactone-ether-glucuronide / G3 [cytosol] + H+ [cytosol] | several | - | - | -
ATVLACtepp: beta-glucuronidase reaction product export atorvastatin-lactone, periplasmatic | atorvastatin-lactone [cytosol] => atorvastatin-lactone [periplasm] | several | - | - | -
ATVLACtex: atorvastatin-lactone diffusion extracellular to periplasm | atorvastatin-lactone [extracellular space] <=> atorvastatin-lactone [periplasm] | several | - | - | -
BHPM_GLCtex: Bis-(P-Hydroxy-Phenyl)-Pyridyl-2-Methane Glucuronide diffusion extracellular to periplasm | Bis-(P-Hydroxy-Phenyl)-Pyridyl-2-Methane Glucuronide [extracellular space] <=> Bis-(P-Hydroxy-Phenyl)-Pyridyl-2-Methane Glucuronide [periplasm] | several | - | - | -
BHPM_GLCt2pp: Glucuronate transport in via proton symport Bis-(P-Hydroxy-Phenyl)-Pyridyl-2-Methane Glucuronide, periplasmatic | Bis-(P-Hydroxy-Phenyl)-Pyridyl-2-Methane Glucuronide [periplasm] + H+ [periplasm] => Bis-(P-Hydroxy-Phenyl)-Pyridyl-2-Methane Glucuronide [cytosol] + H+ [cytosol] | several | - | - | -
BHPMtepp: beta-glucuronidase reaction product export (Bis-(P-Hydroxyphenyl)-Pyridyl-2-Methane, periplasmatic | (Bis-(P-Hydroxyphenyl)-Pyridyl-2-Methane [cytosol] => (Bis-(P-Hydroxyphenyl)-Pyridyl-2-Methane [periplasm] | several | - | - | -
BHPMtex: (Bis-(P-Hydroxyphenyl)-Pyridyl-2-Methane diffusion extracellular to periplasm | (Bis-(P-Hydroxyphenyl)-Pyridyl-2-Methane [extracellular space] <=> (Bis-(P-Hydroxyphenyl)-Pyridyl-2-Methane [periplasm] | several | - | - | -
BILR_355tepp: beta-glucuronidase reaction product export BILR 355, periplasmatic | BILR 355 [cytosol] => BILR 355 [periplasm] | several | - | - | -
BILR_355tex: BILR 355 diffusion extracellular to periplasm | BILR 355 [extracellular space] <=> BILR 355 [periplasm] | several | - | - | -
BILR_M10tex: BILR M10 diffusion extracellular to periplasm | BILR M10 [extracellular space] <=> BILR M10 [periplasm] | several | - | - | -
BILR_M10t2pp: Glucuronate transport in via proton symport BILR M10, periplasmatic | BILR M10 [periplasm] + H+ [periplasm] => BILR M10 [cytosol] + H+ [cytosol] | several | - | - | -
BILR_M12tex: BILR M12 diffusion extracellular to periplasm | BILR M12 [extracellular space] <=> BILR M12 [periplasm] | several | - | - | -
BILR_M12t2pp: Glucuronate transport in via proton symport BILR M12, periplasmatic | BILR M12 [periplasm] + H+ [periplasm] => BILR M12 [cytosol] + H+ [cytosol] | several | - | - | -
BILR_M14tepp: beta-glucuronidase reaction product export BILR M14, periplasmatic | BILR M14 [cytosol] => BILR M14 [periplasm] | several | - | - | -
BILR_M14tex: BILR M14 diffusion extracellular to periplasm | BILR M14 [extracellular space] <=> BILR M14 [periplasm] | several | - | - | -
BILR_M15tex: BILR M15 diffusion extracellular to periplasm | BILR M15 [extracellular space] <=> BILR M15 [periplasm] | several | - | - | -
BILR_M15t2pp: Glucuronate transport in via proton symport BILR M15, periplasmatic | BILR M15 [periplasm] + H+ [periplasm] => BILR M15 [cytosol] + H+ [cytosol] | several | - | - | -
BILR_M16tex: BILR M16 diffusion extracellular to periplasm | BILR M16 [extracellular space] <=> BILR M16 [periplasm] | several | - | - | -
BILR_M16t2pp: Glucuronate transport in via proton symport BILR M16, periplasmatic | BILR M16 [periplasm] + H+ [periplasm] => BILR M16 [cytosol] + H+ [cytosol] | several | - | - | -
BILR_M7tepp: beta-glucuronidase reaction product export BILR M7, periplasmatic | BILR M7 [cytosol] => BILR M7 [periplasm] | several | - | - | -
BILR_M7tex: BILR M7 diffusion extracellular to periplasm | BILR M7 [extracellular space] <=> BILR M7 [periplasm] | several | - | - | -
BSN_GLCtex: Bosentan Glucuronide diffusion extracellular to periplasm | Bosentan Glucuronide [extracellular space] <=> Bosentan Glucuronide [periplasm] | several | - | - | -
BSN_GLCt2pp: Glucuronate transport in via proton symport Bosentan Glucuronide, periplasmatic | Bosentan Glucuronide [periplasm] + H+ [periplasm] => Bosentan Glucuronide [cytosol] + H+ [cytosol] | several | - | - | -
BSNtepp: beta-glucuronidase reaction product export Bosentan, periplasmatic | Bosentan [cytosol] => Bosentan [periplasm] | several | - | - | -
BSNtex: Bosentan diffusion extracellular to periplasm | Bosentan [extracellular space] <=> Bosentan [periplasm] | several | - | - | -
BTNtex: Biotin diffusion extracellular to periplasm | Biotin [extracellular space] <=> Biotin [periplasm] | several | - | - | -
BTNT5rpp: Biotin uptake via permease (reversible), periplasmatic | Biotin [periplasm] <=> Biotin [cytosol] | several | - | - | -
BUTSO3tex: butanesulfonate diffusion extracellular to periplasm | butanesulfonate [extracellular space] <=> butanesulfonate [periplasm] | several | - | - | -
BUTSO3abcpp: butanesulfonate transport via ABC system, periplasmatic | ATP [cytosol] + butanesulfonate [periplasm] + H2O [cytosol] => ADP [cytosol] + butanesulfonate [cytosol] + H+ [cytosol] + phosphate [cytosol] | several | - | - | -
BUTtex: butyrate diffusion extracellular to periplasm | Butyrate [extracellular space] <=> Butyrate [periplasm] | several | - | - | -
BUTt2rpp: Butyrate Transport via Proton Symport, Reversible, periplasmatic | Butyrate [periplasm] + H+ [periplasm] <=> Butyrate [cytosol] + H+ [cytosol] | several | - | - | -
BZAMt2rpp: Benzamide transport via proton symport, periplasm | Benzamide [periplasm] + H+ [periplasm] <=> Benzamide [cytosol] + H+ [cytosol] | several | - | - | -
BZ_GLCtex: Benzoic Acid Glucuronide diffusion extracellular to periplasm | Benzoic Acid Glucuronide [extracellular space] <=> Benzoic Acid Glucuronide [periplasm] | several | - | - | -
BZ_GLCt2pp: Glucuronate transport in via proton symport Benzoic Acid Glucuronide, periplasmatic | Benzoic Acid Glucuronide [periplasm] + H+ [periplasm] => Benzoic Acid Glucuronide [cytosol] + H+ [cytosol] | several | - | - | -
BZtepp: beta-glucuronidase reaction product export Benzoate, periplasmatic | benzoate [cytosol] => benzoate [periplasm] | several | - | - | -
BZtex: benzoate diffusion extracellular to periplasm | benzoate [extracellular space] <=> benzoate [periplasm] | several | - | - | -
C02528tex: chenodeoxycholate diffusion extracellular to periplasm | chenodeoxycholate [extracellular space] <=> chenodeoxycholate [periplasm] | several | - | - | -
BIACt2pp: Bile acid transport, chenodeoxycholate, periplasmatic | chenodeoxycholate [periplasm] + H+ [periplasm] <=> chenodeoxycholate [cytosol] + H+ [cytosol] | several | - | - | -
CA2tex: calcium(2+) diffusion extracellular to periplasm | calcium(2+) [extracellular space] <=> calcium(2+) [periplasm] | several | 3.6.3.8 | - | -
CAt4ipp: Calcium transport via proton antiport, irreversible, periplasmatic | calcium(2+) [periplasm] + H+ [cytosol] => calcium(2+) [cytosol] + H+ [periplasm] | several | - | - | -
CARIBUPGLU_Stex: S-carboxy ibuprofen glucuronide diffusion extracellular to periplasm | S-carboxy ibuprofen glucuronide [extracellular space] <=> S-carboxy ibuprofen glucuronide [periplasm] | several | - | - | -
CARIBUPGLU_St2pp: Glucuronate transport in via proton symport (in),S-carboxy ibuprofen glucuronide, periplasmatic | S-carboxy ibuprofen glucuronide [periplasm] + H+ [periplasm] => S-carboxy ibuprofen glucuronide [cytosol] + H+ [cytosol] | several | - | - | -
CARIBUP_Stepp: beta-glucuronidase reaction product export,S-carboxy ibuprofen, periplasmatic | S-carboxy ibuprofen [cytosol] => S-carboxy ibuprofen [periplasm] | several | - | - | -
CARIBUP_Stex: S-carboxy ibuprofen diffusion extracellular to periplasm | S-carboxy ibuprofen [extracellular space] <=> S-carboxy ibuprofen [periplasm] | several | - | - | -
CBL1tex: Cob(I)alamin diffusion extracellular to periplasm | Cob(I)alamin [extracellular space] <=> Cob(I)alamin [periplasm] | several | - | - | -
CBL1abcpp: Cob(1)alamin transport via ABC system, periplasmatic | ATP [cytosol] + Cob(I)alamin [periplasm] + H2O [cytosol] => ADP [cytosol] + Cob(I)alamin [cytosol] + H+ [cytosol] + phosphate [cytosol] | several | 3.6.3.33 | - | -
CBl1tepp: Cobalamin secretion, periplasmatic | Cob(I)alamin [cytosol] => Cob(I)alamin [periplasm] | several | - | - | -
CBL2tex: Cob(II)alamin diffusion extracellular to periplasm | Cob(II)alamin [extracellular space] <=> Cob(II)alamin [periplasm] | several | - | - | -
CBL2abcpp: Cob(II)alamin transport via ABC system, periplasmatic | ATP [cytosol] + Cob(II)alamin [periplasm] + H2O [cytosol] => ADP [cytosol] + Cob(II)alamin [cytosol] + H+ [cytosol] + phosphate [cytosol] | several | - | - | -
CBZ_GLCtex: Carbamazepine Glucuronide diffusion extracellular to periplasm | Carbamazepine Glucuronide [extracellular space] <=> Carbamazepine Glucuronide [periplasm] | several | - | - | -
CBZ_GLCt2pp: Glucuronate transport in via proton symport Carbamazepine Glucuronide, periplasmatic | Carbamazepine Glucuronide [periplasm] + H+ [periplasm] => Carbamazepine Glucuronide [cytosol] + H+ [cytosol] | several | - | - | -
CBZtepp: beta-glucuronidase reaction product export Carbamazepine, periplasmatic | Carbamazepine [cytosol] => Carbamazepine [periplasm] | several | - | - | -
CBZtex: Carbamazepine diffusion extracellular to periplasm | Carbamazepine [extracellular space] <=> Carbamazepine [periplasm] | several | - | - | -
CD2abc1pp: cadmium transport out via ABC system, periplasmatic | ATP [cytosol] + Cadmium [cytosol] + H2O [cytosol] => ADP [cytosol] + Cadmium [periplasm] + H+ [cytosol] + phosphate [cytosol] | several | - | - | -
CD2tex: Cadmium diffusion extracellular to periplasm | Cadmium [extracellular space] <=> Cadmium [periplasm] | several | - | - | -
CD6168_GLCtex: CD6168 Glucuronide diffusion extracellular to periplasm | CD6168 Glucuronide [extracellular space] <=> CD6168 Glucuronide [periplasm] | several | - | - | -
CD6168_GLCt2pp: Glucuronate transport in via proton symport CD6168 Glucuronide, periplasmatic | CD6168 Glucuronide [periplasm] + H+ [periplasm] => CD6168 Glucuronide [cytosol] + H+ [cytosol] | several | - | - | -
CD6168tepp: beta-glucuronidase reaction product export CD6168, periplasmatic | CD6168 [cytosol] => CD6168 [periplasm] | several | - | - | -
CD6168tex: CD6168 diffusion extracellular to periplasm | CD6168 [extracellular space] <=> CD6168 [periplasm] | several | - | - | -
CGLYtex: L-cysteinylglycine diffusion extracellular to periplasm | L-cysteinylglycine [extracellular space] <=> L-cysteinylglycine [periplasm] | several | - | - | -
CGLYabcpp: L-cysteinylglycine transport via ABC system, periplasmatic | ATP [cytosol] + L-cysteinylglycine [periplasm] + H2O [cytosol] => ADP [cytosol] + L-cysteinylglycine [cytosol] + H+ [cytosol] + phosphate [cytosol] | several | - | - | -
CHLPHNCL_GLCtex: Chloramphenicol 3-Glucuronide diffusion extracellular to periplasm | Chloramphenicol 3-Glucuronide [extracellular space] <=> Chloramphenicol 3-Glucuronide [periplasm] | several | - | - | -
CHLPHNCL_GLCt2pp: Glucuronate transport in via proton symport Chloramphenicol 3-Glucuronide, periplasmatic | Chloramphenicol 3-Glucuronide [periplasm] + H+ [periplasm] => Chloramphenicol 3-Glucuronide [cytosol] + H+ [cytosol] | several | - | - | -
CHLPHNCLtepp: beta-glucuronidase reaction product export Chloramphenicol, periplasmatic | Chloramphenicol [cytosol] => Chloramphenicol [periplasm] | several | - | - | -
CHLPHNCLtex: Chloramphenicol diffusion extracellular to periplasm | Chloramphenicol [extracellular space] <=> Chloramphenicol [periplasm] | several | - | - | -
CHOLATEtex: Cholate diffusion extracellular to periplasm | Cholate [extracellular space] <=> Cholate [periplasm] | several | - | - | -
BIACt1pp: Bile acid transport, cholate, periplasmatic | Cholate [periplasm] + H+ [periplasm] <=> Cholate [cytosol] + H+ [cytosol] | several | - | - | -
CHOLtex: Choline diffusion extracellular to periplasm | Choline [extracellular space] <=> Choline [periplasm] | several | - | - | -
CHLt2rpp: choline transport via proton symport, reversible, periplasmatic | Choline [periplasm] + H+ [periplasm] <=> Choline [cytosol] + H+ [cytosol] | several | - | - | -
CITtex: Citrate diffusion extracellular to periplasm | Citrate [extracellular space] <=> Citrate [periplasm] | several | - | - | -
CITt7pp: Citrate transport via succinate antiport, periplasmatic | Citrate [periplasm] + Succinate [cytosol] <=> Citrate [cytosol] + Succinate [periplasm] | several | - | - | -
SUCCt2_2pp: succinate transport via proton symport (2 H), periplasmatic | 2 H+ [periplasm] + Succinate [periplasm] => 2 H+ [cytosol] + Succinate [cytosol] | several | - | - | -
SUCCtpp: Succinate transport via diffusion, periplasmatic | Succinate [cytosol] <=> Succinate [periplasm] | several | - | - | -
SUCCt2_3pp: Succintate transport via proton symport (3 H), periplasmatic | 3 H+ [periplasm] + Succinate [periplasm] => 3 H+ [cytosol] + Succinate [cytosol] | several | - | - | -
SUCCtex: Succinate diffusion extracellular to periplasm | Succinate [extracellular space] <=> Succinate [periplasm] | several | - | - | -
FEDCabcpp: iron (III) dicitrate transport via ABC system, periplasmatic | ATP [cytosol] + 2 Citrate [periplasm] + Fe3+ [periplasm] + H2O [cytosol] => ADP [cytosol] + 2 Citrate [cytosol] + Fe3+ [cytosol] + H+ [cytosol] + phosphate [cytosol] | several | - | - | -
CLCXB_C_GLCtex: Carboxycelecoxib Glucuronide diffusion extracellular to periplasm | Carboxycelecoxib Glucuronide [extracellular space] <=> Carboxycelecoxib Glucuronide [periplasm] | several | - | - | -
CLCXB_C_GLCt2pp: Glucuronate transport in via proton symport Carboxycelecoxib Glucuronide, periplasmatic | Carboxycelecoxib Glucuronide [periplasm] + H+ [periplasm] => Carboxycelecoxib Glucuronide [cytosol] + H+ [cytosol] | several | - | - | -
CLCXB_Ctepp: beta-glucuronidase reaction product export Carboxycelecoxib, periplasmatic | Carboxycelecoxib [cytosol] => Carboxycelecoxib [periplasm] | several | - | - | -
CLCXB_Ctex: Carboxycelecoxib diffusion extracellular to periplasm | Carboxycelecoxib [extracellular space] <=> Carboxycelecoxib [periplasm] | several | - | - | -
CLCXB_GLCtex: Celecoxib Glucuronide diffusion extracellular to periplasm | Celecoxib Glucuronide [extracellular space] <=> Celecoxib Glucuronide [periplasm] | several | - | - | -
CLCXB_GLCt2pp: Glucuronate transport in via proton symport Celecoxib Glucuronide, periplasmatic | Celecoxib Glucuronide [periplasm] + H+ [periplasm] => Celecoxib Glucuronide [cytosol] + H+ [cytosol] | several | - | - | -
CLCXBtepp: beta-glucuronidase reaction product export Celecoxib, periplasmatic | Celecoxib [cytosol] => Celecoxib [periplasm] | several | - | - | -
CLCXBtex: Celecoxib diffusion extracellular to periplasm | Celecoxib [extracellular space] <=> Celecoxib [periplasm] | several | - | - | -
CLOBI_Ctepp: beta-glucuronidase reaction product export Clopidogrel Carboxylic Acid, periplasmatic | Clopidogrel Carboxylic Acid [cytosol] => Clopidogrel Carboxylic Acid [periplasm] | several | - | - | -
CLOBI_Ctex: Clopidogrel Carboxylic Acid diffusion extracellular to periplasm | Clopidogrel Carboxylic Acid [extracellular space] <=> Clopidogrel Carboxylic Acid [periplasm] | several | - | - | -
CLOBI_GLCtex: Clopidogrel Acyl-Beta-D-Glucuronide diffusion extracellular to periplasm | Clopidogrel Acyl-Beta-D-Glucuronide [extracellular space] <=> Clopidogrel Acyl-Beta-D-Glucuronide [periplasm] | several | - | - | -
CLOBI_GLCt2pp: Glucuronate transport in via proton symport Clopidogrel Acyl-Beta-D-Glucuronide, periplasmatic | Clopidogrel Acyl-Beta-D-Glucuronide [periplasm] + H+ [periplasm] => Clopidogrel Acyl-Beta-D-Glucuronide [cytosol] + H+ [cytosol] | several | - | - | -
CLtex: Chloride diffusion extracellular to periplasm | Chloride [extracellular space] <=> Chloride [periplasm] | several | - | - | -
r2137pp: Major Facilitator(MFS) TCDB:2.A.1.14.6, periplasmatic | Chloride [periplasm] <=> Chloride [cytosol] | several | - | - | -
CO2tex: carbon dioxide diffusion extracellular to periplasm | CO2 [extracellular space] <=> CO2 [periplasm] | several | - | - | -
CO2tpp: CO2 Transporter via Diffusion, periplasmatic | CO2 [periplasm] <=> CO2 [cytosol] | several | - | - | -
COBALT2tex: Co2+ diffusion extracellular to periplasm | Co2+ [extracellular space] <=> Co2+ [periplasm] | several | - | - | -
COBALTt5pp: cobalt transport in/out via permease (no H+), periplasmatic | Co2+ [cytosol] <=> Co2+ [periplasm] | several | - | - | -
CRNtex: L-Carnitine diffusion extracellular to periplasm | L-Carnitine [extracellular space] <=> L-Carnitine [periplasm] | several | - | - | -
CRNt7pp: Carnitine/butyrobetaine antiporter, periplasmatic | L-Carnitine [periplasm] + gamma-butyrobetaine [cytosol] <=> L-Carnitine [cytosol] + gamma-butyrobetaine [periplasm] | several | - | - | -
GBBTNtex: gamma-butyrobetaine diffusion extracellular to periplasm | gamma-butyrobetaine [extracellular space] <=> gamma-butyrobetaine [periplasm] | several | - | - | -
CRVSM1tepp: beta-glucuronidase reaction product export cerivastatin-M1, periplasmatic | cerivastatin-M1 [cytosol] => cerivastatin-M1 [periplasm] | several | - | - | -
CRVSM1tex: cerivastatin-M1 diffusion extracellular to periplasm | cerivastatin-M1 [extracellular space] <=> cerivastatin-M1 [periplasm] | several | - | - | -